Methane metabolism - Bordetella pertussis Tohama I
KEGG pathway bpe00680
Organism: Bordetella pertussis Tohama I (Prokaryotes > Bacteria > Betaproteobacteria > Bordetella)
Projected from a reference pathway through KEGG orthologs, so not all of it need apply to this organism.
Class: Metabolism > Energy metabolism

Methane is metabolized principally by methanotrophs and methanogens in the global carbon cycle. Methanotrophs consume methane as the only source of carbon, while methanogens produce methane as a metabolic byproduct. Methylotrophs, which are microorganisms that can obtain energy for growth by oxidizing one-carbon compounds, such as methanol and methane, are situated between methanotrophs and methanogens. Methanogens can obtain energy for growth by converting a limited number of substrates to methane under anaerobic conditions. Three types of methanogenic pathways are known: CO2 to methane, methanol to methane, and acetate to methane. Methanogens use 2-mercaptoethanesulfonate (CoM; coenzyme M) as the terminal methyl carrier in methanogenesis and have four enzymes for CoM biosynthesis. Coenzyme B-Coenzyme M heterodisulfide reductase (Hdr), requiring for the final reaction steps of methanogenic pathway, is divided into two types: cytoplasmic HdrABC in most methanogens and membrane-bound HdrED in Methanosarcina species. In methanotrophs and methyltrophs methane is oxidized to form formaldehyde, which is at the diverging point for further oxidation to CO2 for energy source and assimilation for biosynthesis. There are three pathways that convert formaldehyde to C2 or C3 compounds: serine pathway, ribulose monophosphate pathway, and xylulose monophosphate pathway. The first two pathways are found in prokaryotes and the third is found in yeast. As a special case of methylotrophs, various amines can be used as carbon sources in trimethylamine metabolism.

## Serine biosynthesis, glycerate-3P => serine (module M00020, complete in this genome)
1. 3-Phospho-D-glycerate => 3-Phosphonooxypyruvate. 3-Phospho-D-glycerate + NAD+ <=> 3-Phosphonooxypyruvate + NADH + H+ (R01513, EC 1.1.1.95). Catalysed by D-3-phosphoglycerate dehydrogenase / 2-oxoglutarate reductase: serA (BP0155).
2. 3-Phosphonooxypyruvate => O-Phospho-L-serine. O-Phospho-L-serine + 2-Oxoglutarate <=> 3-Phosphonooxypyruvate + L-Glutamate (R04173, EC 2.6.1.52). Catalysed by phosphoserine aminotransferase: serC (BP0945).
3. O-Phospho-L-serine => L-Serine. O-Phospho-L-serine + H2O <=> L-Serine + Orthophosphate (R00582, EC 3.1.3.3). Catalysed by phosphoserine phosphatase: serB (BP0863).

## Formaldehyde assimilation, xylulose monophosphate pathway (module M00344, partly present)
1. Formaldehyde => Glycerone. Reaction R01440. No gene is listed for this step.
2. Glycerone => Glycerone phosphate. Reaction R01011. No gene is listed for this step.
3. Glycerone phosphate <=> D-Fructose 1,6-bisphosphate. D-Fructose 1,6-bisphosphate <=> Glycerone phosphate + D-Glyceraldehyde 3-phosphate (R01068, EC 4.1.2.13). Catalysed by fructose-bisphosphate aldolase, class II: fba (BP1519).
4. D-Fructose 1,6-bisphosphate => D-Fructose 6-phosphate. D-Fructose 1,6-bisphosphate + H2O <=> D-Fructose 6-phosphate + Orthophosphate (R00762, EC 3.1.3.11). Catalysed by fructose-1,6-bisphosphatase I: fbp (BP0868).

## Further reactions
  Glycine => L-Serine. 5,10-Methylenetetrahydrofolate + Glycine + H2O <=> Tetrahydrofolate + L-Serine (R00945, EC 2.1.2.1). Catalysed by glycine hydroxymethyltransferase: glyA (BP2952).
  2-Phospho-D-glycerate <=> Phosphoenolpyruvate. 2-Phospho-D-glycerate <=> Phosphoenolpyruvate + H2O (R00658, EC 4.2.1.11). Catalysed by enolase 1/2/3: eno (BP2386).
  Phosphoenolpyruvate => Oxaloacetate. Orthophosphate + Oxaloacetate <=> H2O + Phosphoenolpyruvate + CO2 (R00345, EC 4.1.1.31). Catalysed by phosphoenolpyruvate carboxylase: ppc (BP0215).
  Oxaloacetate => (S)-Malate. (S)-Malate + NAD+ <=> Oxaloacetate + NADH + H+ (R00342, EC 1.1.1.37). Catalysed by malate dehydrogenase: mdH (BP2365).
  Acetate <=> Acetyl phosphate. ATP + Acetate <=> ADP + Acetyl phosphate (R00315, EC 2.7.2.1). Catalysed by acetate kinase: ackA (BP1003).
  Acetyl phosphate <=> Acetyl-CoA. Acetyl-CoA + Orthophosphate <=> CoA + Acetyl phosphate (R00230, EC 2.3.1.8). Catalysed by phosphate acetyltransferase: BP1004.
  Acetate <=> Acetyl-CoA. ATP + Acetate + CoA <=> AMP + Diphosphate + Acetyl-CoA (R00235, EC 6.2.1.1). Catalysed by acetyl-CoA synthetase: BP2377, BP2409.
  (2R)-3-Sulfolactate => 3-Sulfopyruvate. (2R)-3-Sulfolactate + NAD+ <=> 3-Sulfopyruvate + NADH + H+ (R07136, EC 1.1.1.37). Catalysed by malate dehydrogenase: mdH.
  L-Serine => 5,10-Methylenetetrahydromethanopterin. L-Serine + 5,6,7,8-Tetrahydromethanopterin <=> 5,10-Methylenetetrahydromethanopterin + Glycine + H2O (R09099, EC 2.1.2.1). Catalysed by glycine hydroxymethyltransferase: glyA.
  2-Phospho-D-glycerate <=> 3-Phospho-D-glycerate (R01518, EC 5.4.2.11). Catalysed by 2,3-bisphosphoglycerate-dependent phosphoglycerate mutase: gpmA (BP0607); 2,3-bisphosphoglycerate-dependent phosphoglycerate mutase: gpmB (BP1455).
  Formate => CO2. Formate + NAD+ <=> H+ + CO2 + NADH (R00519, EC 1.17.1.9). Catalysed by formate dehydrogenase: BP1513; formate dehydrogenase major subunit: fdhA (BP1472); formate dehydrogenase subunit gamma: fdhC (BP1475).
  Pyruvate => Phosphoenolpyruvate. ATP + Pyruvate + H2O <=> AMP + Phosphoenolpyruvate + Orthophosphate (R00199, EC 2.7.9.2). Catalysed by pyruvate, water dikinase: ppsA (BP1436).
  S-(Hydroxymethyl)glutathione => S-Formylglutathione. S-(Hydroxymethyl)glutathione + NAD+ <=> S-Formylglutathione + NADH + H+ (R06983, EC 1.1.1.284). Catalysed by S-(hydroxymethyl)glutathione dehydrogenase / alcohol dehydrogenase: adhI (BP3751).
  S-Formylglutathione => Formate. S-Formylglutathione + H2O <=> Formate + Glutathione (R00527, EC 3.1.2.12). Catalysed by S-formylglutathione hydrolase: BP3750.
  N-Methyl-L-glutamate => Formaldehyde. N-Methyl-L-glutamate + Acceptor + H2O <=> L-Glutamate + Formaldehyde + Reduced acceptor (R00609, EC 1.5.99.5). Catalysed by methylglutamate dehydrogenase subunit A: soxB (BP2518); methylglutamate dehydrogenase subunit B: soxD (BP2517); methylglutamate dehydrogenase subunit C: soxA (BP2516); methylglutamate dehydrogenase subunit D: soxG (BP2515).

## Compounds on the reference map, across all species
CO2; Pyruvate; Acetyl-CoA; Acetate; Oxaloacetate; Glycine; Glyoxylate; Formate; L-Serine; Formaldehyde; Phosphoenolpyruvate; L-Tyrosine; D-Fructose 6-phosphate; Tetrahydrofolate; Glycerone phosphate; D-Glyceraldehyde 3-phosphate; Methanol; 5,10-Methylenetetrahydrofolate; (S)-Malate; Hydroxypyruvate; Glycerone; 3-Phospho-D-glycerate; D-Ribulose 5-phosphate; Methylamine; Acetyl phosphate; D-Xylulose 5-phosphate; CO; D-Glycerate; 2-Oxoadipate; D-Fructose 1,6-bisphosphate; Tyramine; Dimethylamine; Trimethylamine; Sulfoacetaldehyde; 2-Phospho-D-glycerate; Methanofuran; Coenzyme F420; Formylmethanofuran; O-Phospho-L-serine; S-Formylglutathione; N-Methyl-L-glutamate; Reduced coenzyme F420; Trimethylamine N-oxide; 5,6,7,8-Tetrahydromethanopterin; 5-Formyl-5,6,7,8-tetrahydromethanopterin; Methane; 3-Phosphonooxypyruvate; Coenzyme M; 2-(Methylthio)ethanesulfonate; 5,10-Methenyltetrahydromethanopterin; L-Malyl-CoA; 5,10-Methylenetetrahydromethanopterin; 5-Methyl-5,6,7,8-tetrahydromethanopterin; Coenzyme B; 5-Amino-6-(1-D-ribitylamino)uracil; Coenzyme M 7-mercaptoheptanoylthreonine-phosphate heterodisulfide; 3-Sulfopyruvate; D-arabino-Hex-3-ulose 6-phosphate; (2R)-O-Phospho-3-sulfolactate; (2R)-3-Sulfolactate; S-(Hydroxymethyl)glutathione; (R)-(Homo)2-citrate; 2-Oxopimelate; 2-Oxosuberate; 7-Oxoheptanoic acid; 7-Mercaptoheptanoic acid; 7-Mercaptoheptanoylthreonine; (-)-threo-Iso(homo)2-citrate; (R)-(Homo)3-citrate; (-)-threo-Iso(homo)3-citrate; 5-Methyl-H4SPT; Tetrahydrosarcinapterin; Coenzyme F420-3; Coenzyme F420-1; Coenzyme F420-0; 7,8-Didemethyl-8-hydroxy-5-deazariboflavin; (2S)-Lactyl-2-diphospho-5'-guanosine; (2S)-2-Phospholactate; cis-(Homo)2-aconitate; cis-(Homo)3-aconitate; gamma-Glutamyltyramine; (5-Formylfuran-3-yl)methyl phosphate; [5-(Aminomethyl)furan-3-yl]methyl phosphate; [5-(Aminomethyl)furan-3-yl]methyl diphosphate; (4-{4-[2-(gamma-L-Glutamylamino)ethyl]phenoxymethyl}furan-2-yl)methanamine; 5-Amino-5-(4-hydroxybenzyl)-6-(D-ribitylimino)-5,6-dihydrouracil; Dehydro coenzyme F420-0; Enolpyruvoyl-2-diphospho-5'-guanosine

## Modules complete in this genome
  Serine biosynthesis, glycerate-3P => serine (M00020)

## Related pathways
  Glycolysis / Gluconeogenesis; Pentose phosphate pathway; Glycine, serine and threonine metabolism; Lysine biosynthesis; Glyoxylate and dicarboxylate metabolism; Other carbon fixation pathways; Riboflavin metabolism; Folate biosynthesis; Nitrogen metabolism; Sulfur metabolism
